One subsystem of Cecum.out.p_ctg.gfa.seq.fa.len.circular.fa.009 (ParkinsonLab/ChickenGIT_modeling), a genome-scale metabolic model of an organism or community that the file does not name: 38 reactions and 10 genes.

1. 2-phospho-D-glycerate hydro-lyase (phosphoenolpyruvate-forming), EC 4.2.1.11
   2-Phospho-D-glycerate <=> H2O + Phosphoenolpyruvate  (cytosol)
   Genes: Cecum_out_p_ctg_gfa_seq_fa_len_circular__260889_259726
   KEGG R00658; MetaNetX MNXR97932

2. ATP:pyruvate 2-O-phosphotransferase, EC 2.7.1.40
   H+ + ADP + Phosphoenolpyruvate => ATP + Pyruvate  (cytosol)
   Genes: Cecum_out_p_ctg_gfa_seq_fa_len_circular__165172_163808
   KEGG R00200; MetaNetX MNXR103371

3. GTP:pyruvate 2-O-phosphotransferase, EC 2.7.1.40
   H+ + Phosphoenolpyruvate + GDP => Pyruvate + GTP  (cytosol)
   Genes: Cecum_out_p_ctg_gfa_seq_fa_len_circular__165172_163808
   KEGG R00430; MetaNetX MNXR100460

4. CTP:pyruvate 2-O-phosphotransferase, EC 2.7.1.40
   H+ + Phosphoenolpyruvate + CDP => Pyruvate + CTP  (cytosol)
   Genes: Cecum_out_p_ctg_gfa_seq_fa_len_circular__165172_163808
   KEGG R00572; MetaNetX MNXR103373

5. UTP:pyruvate 2-O-phosphotransferase, EC 2.7.1.40
   H+ + UDP + Phosphoenolpyruvate => Pyruvate + UTP  (cytosol)
   Genes: Cecum_out_p_ctg_gfa_seq_fa_len_circular__165172_163808
   KEGG R00659; MetaNetX MNXR103372

6. ITP:pyruvate 2-O-phosphotransferase, EC 2.7.1.40
   H+ + Phosphoenolpyruvate + IDP => Pyruvate + ITP  (cytosol)
   Genes: Cecum_out_p_ctg_gfa_seq_fa_len_circular__165172_163808
   KEGG R00724; MetaNetX MNXR103374

7. dATP:pyruvate 2-O-phosphotransferase, EC 2.7.1.40
   H+ + Phosphoenolpyruvate + dADP => Pyruvate + dATP  (cytosol)
   Genes: Cecum_out_p_ctg_gfa_seq_fa_len_circular__165172_163808
   KEGG R01138; MetaNetX MNXR97145

8. dGTP:pyruvate 2-O-phosphotransferase, EC 2.7.1.40
   H+ + Phosphoenolpyruvate + dGDP => Pyruvate + dGTP  (cytosol)
   Genes: Cecum_out_p_ctg_gfa_seq_fa_len_circular__165172_163808
   KEGG R01858; MetaNetX MNXR95613

9. NTP:pyruvate O2-phosphotransferase, EC 2.7.1.40
   H+ + Phosphoenolpyruvate + NDP => Pyruvate + NTP  (cytosol)
   Genes: Cecum_out_p_ctg_gfa_seq_fa_len_circular__165172_163808
   KEGG R02320; MetaNetX MNXR107441

10. Ethanol:NAD+ oxidoreductase, EC 1.1.1.1
   NAD + Ethanol <=> H+ + NADH + Acetaldehyde  (cytosol)
   Genes: Cecum_out_p_ctg_gfa_seq_fa_len_circular__1164390_1166792
   KEGG R00754; MetaNetX MNXR95725

11. acetaldehyde:NAD+ oxidoreductase (CoA-acetylating), EC 1.2.1.10
   NAD + CoA + Acetaldehyde <=> H+ + NADH + Acetyl-CoA  (cytosol)
   Genes: Cecum_out_p_ctg_gfa_seq_fa_len_circular__1164390_1166792
   KEGG R00228; MetaNetX MNXR95210

12. acetyl-CoA:phosphate acetyltransferase, EC 2.3.1.8
   Phosphate + Acetyl-CoA <=> CoA + Acetylphosphate  (cytosol)
   Genes: Cecum_out_p_ctg_gfa_seq_fa_len_circular__43121_42132
   KEGG R00230; MetaNetX MNXR103319

13. D-glucose-6-phosphate aldose-ketose-isomerase, EC 5.3.1.9
   D-glucose-6-phosphate <=> D-fructose-6-phosphate  (cytosol)
   Genes: Cecum_out_p_ctg_gfa_seq_fa_len_circular__1181639_1182943
   KEGG R00771; MetaNetX MNXR106678

14. beta-D-Glucose 6-phosphate ketol-isomerase, EC 5.3.1.9
   beta-D-Glucose 6-phosphate <=> D-fructose-6-phosphate  (cytosol)
   Genes: Cecum_out_p_ctg_gfa_seq_fa_len_circular__1181639_1182943

15. Glycerol:NAD+ oxidoreductase, EC 1.1.1.1
   NAD + Glycerol <=> H+ + NADH + D-Glyceraldehyde  (cytosol)
   Genes: Cecum_out_p_ctg_gfa_seq_fa_len_circular__1164390_1166792
   KEGG R01036; MetaNetX MNXR95709

16. D-Glyceraldehyde-3-phosphate:NAD+ oxidoreductase(phosphorylating), EC 1.2.1.12
   Phosphate + NAD + Glyceraldehyde3-phosphate <=> H+ + NADH + 1,3-Bisphospho-D-glycerate  (cytosol)
   Genes: Cecum_out_p_ctg_gfa_seq_fa_len_circular__270838_269855
   KEGG R01061; MetaNetX MNXR100040

17. ATP:3-phospho-D-glycerate 1-phosphotransferase, EC 2.7.2.3
   ATP + 3-Phosphoglycerate <=> ADP + 1,3-Bisphospho-D-glycerate  (cytosol)
   Genes: Cecum_out_p_ctg_gfa_seq_fa_len_circular__269715_268543
   KEGG R01512; MetaNetX MNXR102538

18. butanal:NAD+ oxidoreductase (CoA-acylating), EC 1.2.1.57
   NAD + CoA + Butanal <=> H+ + NADH + Butyryl-CoA  (cytosol)
   Genes: Cecum_out_p_ctg_gfa_seq_fa_len_circular__1164324_1166786
   KEGG R01172; MetaNetX MNXR96320

19. 2,3-bisphospho-D-glycerate 2-phosphohydrolase, EC 5.4.2.11, 3.1.3.13
   H2O + DPG => Phosphate + 2 H+ + 3-Phosphoglycerate  (cytosol)

20. 2-Phospho-D-glycerate 2,3-phosphomutase, EC 5.4.2.12
   2-Phospho-D-glycerate <=> 3-Phosphoglycerate  (cytosol)
   Genes: Cecum_out_p_ctg_gfa_seq_fa_len_circular__267721_266207
   KEGG R01518; MetaNetX MNXR102547

21. Retinol:NAD+ oxidoreductase, EC 1.1.1.1
   NAD + Retinol <=> H+ + NADH + Retinal  (cytosol)
   Genes: Cecum_out_p_ctg_gfa_seq_fa_len_circular__1164390_1166792
   KEGG R02124; MetaNetX MNXR103439

22. Propane-1,3-diol:NAD+ 1-oxidoreductase, EC 1.1.1.1
   H+ + NADH + Propanal <=> NAD + Optal  (cytosol)
   Genes: Cecum_out_p_ctg_gfa_seq_fa_len_circular__1164390_1166792 or Cecum_out_p_ctg_gfa_seq_fa_len_circular__183885_182737
   KEGG R02377; MetaNetX MNXR95727

23. Phenylethylalcohol:NAD+ oxidoreductase, EC 1.1.1.1
   NAD + 2-phenylethanol <=> H+ + NADH + alpha-Tolualdehyde  (cytosol)
   Genes: Cecum_out_p_ctg_gfa_seq_fa_len_circular__1164390_1166792
   KEGG R02611; MetaNetX MNXR95722

24. alpha-D-Glucose 6-phosphate ketol-isomerase, EC 5.3.1.9
   D-glucose-6-phosphate <=> beta-D-Glucose 6-phosphate  (cytosol)
   Genes: Cecum_out_p_ctg_gfa_seq_fa_len_circular__1181639_1182943

25. 3-Phospho-D-erythronate hydro-lyase, EC 4.2.1.11
   3-Phospho-D-erythronate <=> H2O + Phosphoenol-4-deoxy-3-tetrulosonate  (cytosol)
   Genes: Cecum_out_p_ctg_gfa_seq_fa_len_circular__260889_259726
   KEGG R04206; MetaNetX MNXR108733

26. 4-Hydroxyphenylethanol:NAD+ oxidoreductase, EC 1.1.1.1
   NAD + Tyrosol <=> H+ + NADH + 4-Hydroxyphenylacetaldehyde  (cytosol)
   Genes: Cecum_out_p_ctg_gfa_seq_fa_len_circular__1164390_1166792
   KEGG R04304; MetaNetX MNXR108795

27. rxn03282, EC 1.1.1.1
   NAD + 5beta-Cholestane-3alpha,7alpha,26-triol <=> H+ + NADH + 3alpha,7alpha-Dihydroxy-5beta-cholestan-26-al  (cytosol)
   Genes: Cecum_out_p_ctg_gfa_seq_fa_len_circular__1164390_1166792
   KEGG R04805; MetaNetX MNXR109129

28. 3,4-Dihydroxyphenylethyleneglycol:NAD+ oxidoreductase, EC 1.1.1.1
   NAD + 3,4-Dihydroxyphenylethyleneglycol <=> H+ + NADH + 3,4-Dihydroxymandelaldehyde  (cytosol)
   Genes: Cecum_out_p_ctg_gfa_seq_fa_len_circular__1164390_1166792
   KEGG R04880; MetaNetX MNXR94833

29. 3-Methylbutanol:NAD(P) oxidoreductase, EC 1.1.1.1
   NAD + Isoamyl alcohol <=> H+ + NADH + 3-Methylbutanal  (cytosol)
   Genes: Cecum_out_p_ctg_gfa_seq_fa_len_circular__1164390_1166792
   MetaNetX MNXR95720

30. 1-hydroxymethylnaphthalene:NAD+ oxidoreductase, EC 1.1.1.1
   NAD + 1-Naphthalenemethanol <=> H+ + NADH + 1-Naphthaldehyde  (cytosol)
   Genes: Cecum_out_p_ctg_gfa_seq_fa_len_circular__1164390_1166792
   KEGG R06917; MetaNetX MNXR110642

31. (2-naphthyl)methanol:NAD+ oxidoreductase, EC 1.1.1.1
   NAD + (2-Naphthyl)methanol <=> H+ + NADH + 2-Naphthaldehyde  (cytosol)
   Genes: Cecum_out_p_ctg_gfa_seq_fa_len_circular__1164390_1166792
   KEGG R06927; MetaNetX MNXR110652

32. Trichloroethanol:NAD+ oxidoreductase, EC 1.1.1.1
   H+ + NADH + Chloral hydrate => H2O + NAD + Trichloroethanol  (cytosol)
   Genes: Cecum_out_p_ctg_gfa_seq_fa_len_circular__1164390_1166792
   KEGG R07105; MetaNetX MNXR110813

33. alcophosphamide:NAD+ oxidoreductase, EC 1.1.1.1
   H+ + NADH + Aldophosphamide <=> NAD + Alcophosphamide  (cytosol)
   Genes: Cecum_out_p_ctg_gfa_seq_fa_len_circular__1164390_1166792
   KEGG R08281; MetaNetX MNXR111836

34. 2-phenyl-1,3-propanediol monocarbamate:NAD+ oxidoreductase, EC 1.1.1.1
   NAD + 2-Phenyl-1,3-propanediol monocarbamate <=> H+ + NADH + 3-Carbamoyl-2-phenylpropionaldehyde  (cytosol)
   Genes: Cecum_out_p_ctg_gfa_seq_fa_len_circular__1164390_1166792
   KEGG R08306; MetaNetX MNXR111858

35. 4-hydroxy-5-phenyltetrahydro-1,3-oxazin-2-one:NAD+ oxidoreductase, EC 1.1.1.1
   NAD + 4-Hydroxy-5-phenyltetrahydro-1,3-oxazin-2-one <=> H+ + NADH + 5-Phenyl-1,3-oxazinane-2,4-dione  (cytosol)
   Genes: Cecum_out_p_ctg_gfa_seq_fa_len_circular__1164390_1166792
   KEGG R08310; MetaNetX MNXR111862

36. trans-3-Chloro-2-propene-1-ol:NAD+ oxidoreductase, EC 1.1.1.1
   NAD + trans-3-Chloro-2-propene-1-ol <=> H+ + NADH + 3-Chloroallyl aldehyde  (cytosol)
   Genes: Cecum_out_p_ctg_gfa_seq_fa_len_circular__1164390_1166792
   KEGG R05233; MetaNetX MNXR109409

37. cis-3-Chloro-2-propene-1-ol:NAD+ oxidoreductase, EC 1.1.1.1
   NAD + cis-3-Chloro-2-propene-1-ol <=> H+ + NADH + cis-3-Chloroallyl aldehyde  (cytosol)
   Genes: Cecum_out_p_ctg_gfa_seq_fa_len_circular__1164390_1166792
   KEGG R05234; MetaNetX MNXR109410

38. alpha-D-Glucose 6-phosphate ketol-isomerase, EC 5.3.1.9
   6-O-phosphonato-alpha-D-glucopyranose <=> 6-O-phosphonato-beta-D-fructofuranose  (cytosol)
   Genes: Cecum_out_p_ctg_gfa_seq_fa_len_circular__1181639_1182943

Genes: Cecum_out_p_ctg_gfa_seq_fa_len_circular__165172_163808, Cecum_out_p_ctg_gfa_seq_fa_len_circular__1164390_1166792, Cecum_out_p_ctg_gfa_seq_fa_len_circular__43121_42132, Cecum_out_p_ctg_gfa_seq_fa_len_circular__260889_259726, Cecum_out_p_ctg_gfa_seq_fa_len_circular__1181639_1182943, Cecum_out_p_ctg_gfa_seq_fa_len_circular__270838_269855, Cecum_out_p_ctg_gfa_seq_fa_len_circular__1164324_1166786, Cecum_out_p_ctg_gfa_seq_fa_len_circular__269715_268543, Cecum_out_p_ctg_gfa_seq_fa_len_circular__267721_266207, Cecum_out_p_ctg_gfa_seq_fa_len_circular__183885_182737

Subsystem: heterolactic fermentation